One subsystem of 675806.3 (emmamglass/ProbioticsAndWomensHealth), a genome-scale metabolic model of Vibrio mimicus MB451: 8 reactions and 11 genes.
The model file names no subsystems; reactions are grouped by the subsystem or pathway that their identifiers have in BiGG, VMH, KEGG or MetaCyc, so a group may be only a fragment of its pathway.
Identifiers like dia:Dtpsy_1592 are KEGG genes, often of other species, which seem to stand in for this genome's matching genes.

- cis-1,3-Dichloropropene + H2O <=> H+ + Cl- + cis-3-Chloro-2-propene-1-ol in the cytosol. cis-1,3-Dichloropropene chlorohydrolase (EC 3.8.1.5), encoded by dia:Dtpsy_1592.
- Dutch liquid + H2O <=> 2-Chloroethanol + H+ + Cl- in the cytosol. 1,2-Dichloroethane halidohydrolase (EC 3.8.1.5), encoded by dia:Dtpsy_1592.
- trans-1,3-Dichloropropene + H2O <=> trans-3-Chloro-2-propene-1-ol + H+ + Cl- in the cytosol. trans-1,3-Dichloropropene chlorohydrolase (EC 3.8.1.5), encoded by dia:Dtpsy_1592.
- 2-Chloroethanol + Pyrroloquinoline-quinone => 2-Chloroethanal + PQQH2 in the cytosol. 2-Chloroethanol:Cytochrome C Oxidoreductase (EC 1.1.2.8), encoded by bbet:F8237_25250.
- H2O + NAD + 2-Chloroethanal <=> Chloroacetic acid + NADH + 2 H+ in the cytosol. Chloroacetaldehyde:NAD+ oxidoreductase (EC 1.2.1.-, 1.2.1.3), encoded by bxe:Bxe_A0172 or sld:T261_0279 or bme:BMEII0141.
- cis-3-Chloro-2-propene-1-ol + NAD <=> cis-3-Chloroallyl aldehyde + NADH + H+ in the cytosol. cis-3-Chloro-2-propene-1-ol:NAD+ oxidoreductase (EC 1.1.1.1), encoded by vmi:AL543_04075 or vmi:AL543_19445 or rpb:RPB_0946 or efd:EFD32_0104 or vvy:VV2175.
- H2O + cis-3-Chloroallyl aldehyde => cis-3-Chloroacrylic acid + 3 H+ in the cytosol. rxn06890 (EC 1.2.1.3), encoded by bxe:Bxe_A0172 or sld:T261_0279 or bme:BMEII0141.
- Ethyne + H2O + ATP + H+ + Reducedferredoxin <=> Ethylene + ADP + Phosphate + Oxidizedferredoxin in the cytosol. Reduced Ferredoxin:Acetylene Oxidoreductase (Atp-Hydrolysing) (EC 1.18.6.1), encoded by metf:CFE53_03355.

Genes: bbet:F8237_25250, vmi:AL543_04075, vmi:AL543_19445, rpb:RPB_0946, efd:EFD32_0104, vvy:VV2175, bxe:Bxe_A0172, sld:T261_0279, bme:BMEII0141, dia:Dtpsy_1592, metf:CFE53_03355

Subsystem: Chloroalkane and chloroalkene degradation